Galactose metabolism in Escherichia coli KTE176
Subsystem of AGORA2 Escherichia coli KTE176, a genome-scale metabolic model of Escherichia coli KTE176, version 2.01. It holds 15 reactions and 24 genes.

1. galactose-6-phosphate isomerase, EC 5.3.1.26
   6-Phospho-D-galactose <-> D-Tagatose 6-phosphate  (cytosol)
   Genes: WKS_RS22725 or WP_000151734.1
   MetaNetX MNXR55526

2. Galactitol-1-phosphate dehydrogenase, EC 1.1.1.251
   Galactitol 1-phosphate + NAD+ <-> H+ + NADH + D-Tagatose 6-phosphate  (cytosol)
   Genes: (WP_000844241.1 or WKS_RS12965) or (WKS_RS12965 or WP_000844241.1)
   MetaNetX MNXR2713

3. galactonate dehydratase, EC 4.2.1.6
   D-Galactonate -> 2-Dehydro-3-deoxy-D-galactonate + H2O  (cytosol)
   Genes: WKS_RS04695 or WKS_RS04695
   MetaNetX MNXR2500

4. 2-dehydro-3-deoxygalactonokinase, EC 2.7.1.58
   2-Dehydro-3-deoxy-D-galactonate + ATP -> 2-Dehydro-3-deoxy-D-galactonate 6-phosphate + ADP + H+  (cytosol)
   Genes: WKS_RS03940 or WKS_RS04685
   MetaNetX MNXR33792

5. 2-dehydro-3-deoxy-6-phosphogalactonate aldolase, EC 4.1.2.21
   2-Dehydro-3-deoxy-D-galactonate 6-phosphate <-> Glyceraldehyde 3-phosphate + Pyruvate  (cytosol)
   Genes: (WKS_RS03945 or WKS_RS04690) or WKS_RS07925
   MetaNetX MNXR55208

6. Tagatose-bisphosphate aldolase, EC 4.1.2.40
   D-Tagatose 1,6-biphosphate <-> Dihydroxyacetone phosphate + Glyceraldehyde 3-phosphate  (cytosol)
   Genes: WKS_RS07585
   MetaNetX MNXR51075

7. galactitol-1-phosphate:NAD+ oxidoreductase
   Galactitol 1-phosphate + NAD+ <-> L-Tagatose 6-phosphate + NADH  (cytosol)
   Genes: WKS_RS12965 or WP_000844241.1

8. 3-Ketolactose galactohydrolase
   3-Ketolactose + H2O <-> 3-Keto-beta-D-galactose + beta D-glucose  (cytosol)
   Genes: WP_000177872.1 or WKS_RS21245

9. b-galactosidase, EC 3.2.1.23
   H2O + Lactose -> D-Galactose + D-glucose  (cytosol)
   Genes: (WKS_RS21245 or WP_000177872.1) or (WP_000177872.1 or WKS_RS21245)
   MetaNetX MNXR93705

10. Galactokinase, EC 2.7.1.6
   ATP + D-Galactose -> ADP + D-galactopyranose 1-phosphate + H+  (cytosol)
   Genes: WP_000053414.1 or WKS_RS19545
   MetaNetX MNXR32659

11. Galactose-1-Phosphate Uridylyltransferase, EC 2.7.7.10, 2.7.7.64
   D-galactopyranose 1-phosphate + H+ + UTP <-> Diphosphate + UDP-D-galactose(2-)  (cytosol)
   Genes: WKS_RS19540 or WP_000191502.1
   Rhea 14212; KEGG R00502; MetaNetX MNXR100014

12. UDPglucose 4-Epimerase, EC 5.1.3.2
   UDPglucose <-> UDP-D-galactose(2-)  (cytosol)
   Genes: WKS_RS19535 or WP_001265445.1
   KEGG R00291; MetaNetX MNXR105057

13. UDPglucose-Hexose-1-Phosphate Uridylyltransferase, EC 2.7.7.12
   D-galactopyranose 1-phosphate + UDPglucose <-> D-Glucose 1-phosphate + UDP-D-galactose(2-)  (cytosol)
   KEGG R00955; MetaNetX MNXR105090

14. UTP-Glucose-1-Phosphate Uridylyltransferase, EC 2.7.7.9
   D-Glucose 1-phosphate + H+ + UTP <-> Diphosphate + UDPglucose  (cytosol)
   Genes: WKS_RS17070 or WKS_RS13205 or WP_000718995.1 or WP_000183060.1
   MetaNetX MNXR69105

15. 1,4-Lactone hydroxyacylhydrolase
   1,4-Lactone + H2O <-> 4-Hydroxyacid + H+  (cytosol)
   Genes: WP_000635525.1